One subsystem of Generated by homology with MetaCyc database (JunGeng/Microbiota-D3), a genome-scale metabolic model of an organism or community that the file does not name: 4 reactions and 4 genes.

reaction | equation | compartment | EC | gene rule | PMID
acetyl-CoA C-acetyltransferase;acetoacetyl-CoA thiolase;acetyl-CoA acetyltransferase;acetoacetyl-CoA beta-ketothiolase | 2 acetyl-CoA <=> acetoacetyl-CoA + CoA | system | 2.3.1.9 | WP_012741635.1 | -
acetate kinase | acetate + ATP <=> acetyl phosphate + ADP | system | 2.7.2.1 | WP_012742347.1 | -
phosphate acetyltransferase;phosphotransacetylase | acetyl-CoA + phosphate <=> acetyl phosphate + CoA | system | 2.3.1.8 | WP_012742297.1 | -
butyryl-CoA dehydrogenase;butanoyl-CoA dehydrogenase | butanoyl-CoA + ETF-Oxidized + H+ <=> crotonyl-CoA + ETF-Reduced | system | 1.3.8.1 | WP_012741637.1 | 13130521, 13319294, 13130522, 7601336

Subsystem: L-lysine fermentation to acetate and butanoate